# Cardiolipin Biosynthesis CL(i-15:0/21:0/a-21:0/25:0) (SMP0253205)

Organism: Homo sapiens
Category: Metabolite Pathway / Metabolic

## Description
Cardiolipin (CL) is an important component of the inner mitochondrial membrane where it constitutes about 20% of the total lipid composition. It is essential for the optimal function of numerous enzymes that are involved in mitochondrial energy metabolism (Wikipedia). Cardiolipin biosynthesis occurs mainly in the mitochondria, but there also exists an alternative synthesis route for CDP-diacylglycerol that takes place in the endoplasmic reticulum. This second route may supplement this pathway. All membrane-localized enzymes are coloured dark green in the image. First, dihydroxyacetone phosphate (or glycerone phosphate) from glycolysis is used by the cytosolic enzyme glycerol-3-phosphate dehydrogenase [NAD(+)] to synthesize sn-glycerol 3-phosphate. Second, the mitochondrial outer membrane enzyme glycerol-3-phosphate acyltransferase esterifies an acyl-group to the sn-1 position of sn-glycerol 3-phosphate to form 1-acyl-sn-glycerol 3-phosphate (lysophosphatidic acid or LPA). Third, the enzyme 1-acyl-sn-glycerol-3-phosphate acyltransferase converts LPA into phosphatidic acid (PA or 1,2-diacyl-sn-glycerol 3-phosphate) by esterifying an acyl-group to the sn-2 position of the glycerol backbone. PA is then transferred to the inner mitochondrial membrane to continue cardiolipin synthesis. Fourth, magnesium-dependent phosphatidate cytidylyltransferase catalyzes the conversion of PA into CDP-diacylglycerol. Fifth, CDP-diacylglycerol--glycerol-3-phosphate 3-phosphatidyltransferase synthesizes phosphatidylglycerophosphate (PGP). Sixth, phosphatidylglycerophosphatase and protein-tyrosine phosphatase dephosphorylates PGP to form phosphatidylglycerol (PG). Last, cardiolipin synthase catalyzes the synthesis of cardiolipin by transferring a phosphatidyl group from a second CDP-diacylglycerol to PG. It requires a divalent metal cation cofactor.

## References
PMID 16678169, PMID 21173190, PMID 22409430, PMID 18238778, PMID 16460752, PMID 24549054, PMID 7772607, PMID 14702039, PMID 17974005